AGORA2 Staphylococcus aureus M1228, a genome-scale metabolic model of Staphylococcus aureus M1228: subsystems with one or two reactions

Polycyclic aromatic hydrocarbon degradation
- 1-Hydroxy-2-naphthoate + 2 H+ + NADH + O2 -> 1,2-Naphthalenediol + CO2 + H2O + NAD+ in the cytosol. Salicylate hydroxylase (EC 1.14.13.1), encoded by I894_RS05245.
- H+ + NADH + O2 + Salicylic acid, o-Hydroxybenzoic acid -> Catechol + CO2 + H2O + NAD+ in the cytosol. salicylate,NADH:oxygen oxidoreductase (1-hydroxylating, decarboxylating) (EC 1.14.13.1), encoded by I894_RS05245.

Benzoate degradation
- 2-Hydroxymuconate <-> 4-Oxalocrotonate in the cytosol. 4-oxalocrotonate tautomerase (EC 5.3.2.6), encoded by I894_RS13415.

Aminobenzoate degradation
- 4-nitrophenyl phosphate(2-) + H2O -> H+ + phosphate + 4-Hydroxynitrobenzene, p-Nitrophenol in the cytosol. 4-Nitrophenyl phosphate phosphohydrolase (EC 3.1.3.1, 3.1.3.2, 3.1.3.41), encoded by I894_RS06885.
- Benzamide + H2O -> benzoate + Ammonium in the cytosol. Acylamide aminohydrolase (EC 3.5.1.4), encoded by I894_RS16790.

Methane metabolism
- formaldehyde + D-ribulose 5-phosphate(2-) <-> D-arabino-6-Phospho-hex-3-ulose in the cytosol. D-arabino-3-Hexulose 6-phosphate formaldehyde-lyase (EC 4.1.2.43), encoded by I894_RS09915.
- D-arabino-6-Phospho-hex-3-ulose <-> D-Fructose 6-phosphate in the cytosol. 6-phospho-3-hexuloisomerase (EC 5.3.1.27), encoded by I894_RS09920.

Oxidative phosphorylation
- 4 H+ [cytosol] + 0.5 O2 [cytosol] + Ubiquinol-8 [cytosol] -> H2O [cytosol] + 4 H+ [extracellular space] + Ubiquinone-8 [cytosol]. Cytochrome Cbb3 oxidase (Ubiquinol) (EC 1.10.3.10), encoded by 1303785.3.1567_10.peg or 1303785.3.1568_9.peg or 1303785.3.1569_11.peg or 1303785.3.1570_12.peg.
- H2O + Diphosphate -> H+ + 2 phosphate in the cytosol. Inorganic Diphosphatase (EC 3.6.1.1), encoded by I894_RS16600.

tRNA Charging
- L-Glutamyl-tRNA(Glu) + H+ + NADPH -> L-Glutamate 1-semialdehyde + NADP+ + tRNA (Glu) in the cytosol. glutamyl-tRNA reductase (EC 1.2.1.70), encoded by I894_RS15250.
- ATP + L-glutamate + tRNA (Glu) -> AMP + L-Glutamyl-tRNA(Glu) + Diphosphate in the cytosol. Glutamyl-tRNA synthetase (EC 6.1.1.17), encoded by I894_RS09700.

Miscellaneous
- CO2 + H2O <-> H+ + Bicarbonate in the cytosol. Carboxylic Acid Dissociation (EC 4.2.1.1), no gene assigned.

Selenoamino acid metabolism
- H2O + selenomethionine <-> 2-Oxobutanoate + Methaneselenol + Ammonium in the cytosol. Cystathionine Gamma-Lyase (EC 4.4.1.1), encoded by 1303785.3.1062.peg.

Biosynthesis of siderophore group nonribosomal peptides
- H2O + Isochorismate -> 2,3-Dihydro-2,3-dihydroxybenzoate + Pyruvate in the cytosol. isochorismatase (EC 3.3.2.1), encoded by I894_RS06975.

Nitrogen metabolism
- NADH + 2 Nitric oxide + 2 O2 -> H+ + NAD+ + 2 Nitrate in the cytosol. nitric oxide dioxygenase (EC 1.14.12.17), encoded by 1303785.3.857_87.peg.
- NADPH + 2 Nitric oxide + 2 O2 -> H+ + NADP+ + 2 Nitrate in the cytosol. nitric oxide dioxygenase (EC 1.14.12.17), encoded by 1303785.3.857_87.peg.

Lipoate metabolism
- ATP + Lipoate <-> lipoyl-AMP(1-) + Diphosphate in the cytosol. RE1944 (EC 2.3.1.65), encoded by I894_RS11705 or I894_RS08710.

Sulfur metabolism
- 5 H+ + 3 NADPH + Sulfite -> 3 H2O + Hydrogen sulfide + 3 NADP+ in the cytosol. sulfite reductase (NADPH2) (EC 1.8.1.2), encoded by 1303785.3.560_15.peg.
- H+ + NADPH + Oxidized thioredoxin <-> NADP+ + Reduced thioredoxin in the cytosol. Thioredoxin reductase (EC 1.8.1.9), encoded by I894_RS05590 or I894_RS10865 or I894_RS14060.

Others
- H2O + Peptide-L-methionine + Oxidized thioredoxin <-> Peptide-L-methionine (R)-S-oxide + Reduced thioredoxin in the cytosol. Peptide-methionine thioredoxin-disulfide S-oxidoreductase, encoded by I894_RS13790.